One subsystem of Psychrobacter_sp__S7_bc06__testmultiplegenomes_RAST_fbamodel_SEED_model (TheMEMOLab/SalmonMicrobialGenomeAtlas_SMGA), a genome-scale metabolic model of Psychrobacter sp.: 5 reactions and 5 genes.
The model file names no subsystems; reactions are grouped by the subsystem or pathway that their identifiers have in BiGG, VMH, KEGG or MetaCyc, so a group may be only a fragment of its pathway.

1. adenylyltransferase and sulfurtransferase MOCS3, EC 2.7.7.80
   PPi + Carboxyadenylated-MPT-synthases -> ATP + MPT Synthases  (cytosol_0)
   Genes: Psychrobacter_sp._S7_bc06__testmultiplegenomes.RAST.CDS.1130

2. thiocarboxylated molybdopterin synthase cyclic pyranopterin monophosphate sulfurtransferase, EC 2.8.1.12
   Molybdopterin + 2 MPT Synthases -> H2O + 8-amino-2,12,12-trihydroxy-4,4a,5a,6,9,10,11,11a,12,12a-decahydro-[1,3,2]dioxaphosphinino[4',5':5,6]pyrano[3,2-g]pteridine 2-oxide + 2 Thiocarboxylated-MPT-synthases  (cytosol_0)
   Genes: Psychrobacter_sp._S7_bc06__testmultiplegenomes.RAST.CDS.1904

3. rxn45996_c0, EC 4.6.1.17
   H2O + (8S)-3',8-cyclo-7,8-dihydroguanosine 5'-triphosphate <-> PPi + 8-amino-2,12,12-trihydroxy-4,4a,5a,6,9,10,11,11a,12,12a-decahydro-[1,3,2]dioxaphosphinino[4',5':5,6]pyrano[3,2-g]pteridine 2-oxide  (cytosol_0)
   Genes: Psychrobacter_sp._S7_bc06__testmultiplegenomes.RAST.CDS.1902

4. rxn45425_c0, EC 4.1.99.22
   S-Adenosyl-L-methionine + GTP + A(H2) <-> L-Methionine + H+ + 5'-Deoxyadenosine + an oxidized electron carrier + (8S)-3',8-cyclo-7,8-dihydroguanosine 5'-triphosphate  (cytosol_0)
   Genes: Psychrobacter_sp._S7_bc06__testmultiplegenomes.RAST.CDS.1899

5. adenylyl molybdopterin molybdate molybdate transferase AMP forming, EC 2.10.1.1
   H+ + Molybdate + 5'-O-{[({[(5aR,8R,9aR)-2-amino-4-oxo-6-sulfanyl-7-sulfido-3,5,5a,8,9a,10-hexahydro-4H-pyrano[3,2-g]pteridin-8-yl]methoxy}phosphinato)oxy]phosphinato}adenosine -> H2O + AMP + Mo-molybdopterin  (cytosol_0)
   Genes: Psychrobacter_sp._S7_bc06__testmultiplegenomes.RAST.CDS.1897

Genes: Psychrobacter_sp._S7_bc06__testmultiplegenomes.RAST.CDS.1130, Psychrobacter_sp._S7_bc06__testmultiplegenomes.RAST.CDS.1899, Psychrobacter_sp._S7_bc06__testmultiplegenomes.RAST.CDS.1902, Psychrobacter_sp._S7_bc06__testmultiplegenomes.RAST.CDS.1897, Psychrobacter_sp._S7_bc06__testmultiplegenomes.RAST.CDS.1904

Subsystem: molybdenum cofactor biosynthesis